One carbon pool by folate in Candidatus Carsonella ruddii CS isolate Thao2000
Subsystem of Path2Models BMID000000142696, a genome-scale metabolic model of Candidatus Carsonella ruddii CS isolate Thao2000. It holds 7 reactions and 3 genes.
The model assigns no subsystems; reactions are grouped by the KEGG pathway of their KEGG reaction, so a group may be only a fragment of its pathway. Arrows are two-way because the pipeline did not curate directions.

reaction | equation | compartment | EC | gene rule | PMID
MNXR2619_i: 5,10-Methylenetetrahydrofolate:glycine hydroxymethyltransferase | (6R)-5,10-methylenetetrahydrofolate + H2O + glycine <-> L-serine + (6S)-5,6,7,8-tetrahydrofolate | intracellular | 2.1.2.1 | A33Y_031 | -
MNXR3495_i: 5-Methyltetrahydrofolate:L-homocysteine S-methyltransferase | L-methionine zwitterion + (6S)-5,6,7,8-tetrahydrofolate <-> homocysteine zwitterion + 5-methyltetrahydrofolate(2-) | intracellular | 2.1.1.13, 2.1.1.14 | A33Y_024 | -
MNXR3645_i: 5-methyltetrahydrofolate:NADP+ oxidoreductase | H(+) + (6R)-5,10-methylenetetrahydrofolate + NADPH <-> 5-methyltetrahydrofolate(2-) + NADP(+) | intracellular | 1.5.1.20, 1.7.99.5 | A33Y_014 | -
MNXR3644_i: 5-methyltetrahydrofolate:NAD+ oxidoreductase | H(+) + NADH(2-) + (6R)-5,10-methylenetetrahydrofolate <-> 5-methyltetrahydrofolate(2-) + NAD(+) | intracellular | 1.5.1.20 | A33Y_014 | -
MNXR8683_i: 5-methyltetrahydrofolate:ferredoxin oxidoreductase | 2 H(+) + 2 reduced ferredoxin + (6R)-5,10-methylenetetrahydrofolate <-> 2 oxidized ferredoxin + 5-methyltetrahydrofolate(2-) | intracellular | 1.5.7.1 | A33Y_014 | -
MNXR14750_i: 5,10-Methylenetetrahydrofolate:D-alanine 2-hydroxymethyltransferase | D-alanine zwitterion + (6R)-5,10-methylenetetrahydrofolate + H2O <-> 2-methylserine zwitterion + (6S)-5,6,7,8-tetrahydrofolate | intracellular | 2.1.2.7 | A33Y_031 | -
MNXR55550_i: S-aminomethyldihydrolipoylprotein:(6S)-tetrahydrofolate aminomethyltransferase (ammonia-forming) | NH4(+) + dihydrolipoylprotein + (6R)-5,10-methylenetetrahydrofolate <-> (6S)-5,6,7,8-tetrahydrofolate + S(8)-aminomethyldihydrolipoylprotein | intracellular | 2.1.2.10 | A33Y_031 | -

Genes: A33Y_031, A33Y_014, A33Y_024